Murein Biosynthesis in Limosilactobacillus reuteri
Subsystem of Lreu_ca_gp_standardlized (Lactobacillus_reuteri_MM41A_GEM), a genome-scale metabolic model of Limosilactobacillus reuteri. It holds 3 reactions and 3 genes.
The model file names no subsystems; reactions are grouped by the subsystem or pathway that their identifiers have in BiGG, VMH, KEGG or MetaCyc, so a group may be only a fragment of its pathway.

- 2 Undecaprenyl-diphospho-N-acetylmuramoyl-(N-acetylglucosamine)-L-ala-D-glu-meso-2,6-diaminopimeloyl-D-ala-D-ala [cytosol] -> 2 H+ [cytosol] + Two linked disacharide pentapeptide murein units (uncrosslinked, middle of chain) [periplasm] + 2 Undecaprenyl diphosphate [cytosol]. Murein polymerizing transglycosylase, encoded by G_MBLCLPDI_00669.
- Two linked disacharide pentapeptide murein units (uncrosslinked, middle of chain) -> D-Alanine + Two disacharide linked murein units, pentapeptide crosslinked tetrapeptide (A2pm->D-ala) (middle of chain) in the periplasm. Murein crosslinking transpeptidase 1A:(A2pm->D-ala) (periplasm), no gene assigned.
- H2O + Two disacharide linked murein units, pentapeptide crosslinked tetrapeptide (A2pm->D-ala) (middle of chain) -> D-Alanine + Two disacharide linked murein units, tetrapeptide corsslinked tetrapeptide (A2pm->D-ala) (middle of chain) in the periplasm. Murein D,D-carboxypeptidase (murein5px4p) (periplasm) (EC 3.4.16.4), encoded by G_MBLCLPDI_01699 or G_MBLCLPDI_02002.